Methionine and cysteine metabolism in Staphylococcus aureus M0539
Subsystem of AGORA2 Staphylococcus aureus M0539, a genome-scale metabolic model of Staphylococcus aureus M0539, version 2.01. It holds 19 reactions and 20 genes.

1. Methyltransferase (5MTHCYST), EC 2.1.1.-
   5 Methyltetrahydropteroyltri L glutamate + S-Adenosyl-L-homocysteine + proton <=> S-Adenosyl-L-methionine + Tetrahydropteroyltri L glutamate  (cytosol)
   Genes: U1S_RS14295

2. S-adenosylhomocysteine nucleosidase reversible (AHCYSNS_r), EC 3.2.2.9
   S-Adenosyl-L-homocysteine + Water <=> Adenine + S-Ribosyl-L-homocysteine  (cytosol)
   Genes: U1S_RS11780 and U1S_RS11780

3. S-ribosylhomocysteine cleavage enzyme (RHCCE), EC 4.4.1.21
   S-Ribosyl-L-homocysteine => 4,5-dihydroxy-2,3-pentanedione + L-homocysteine  (cytosol)
   Genes: U1S_RS05160

4. Cystathionine Beta-Synthase (CYSTS), EC 4.2.1.22
   L-homocysteine + L-serine => L-cystathionine + Water  (cytosol)
   Genes: 1158685.3.1212_8.peg or 1158685.3.1266_5.peg

5. Cystathionine G-Lyase (CYSTGL), EC 4.4.1.1
   L-cystathionine + Water => 2-Oxobutanoate + L-cysteine + Ammonium  (cytosol)
   Genes: U1S_RS14675

6. O-succinylhomoserine lyase (elimination), reversible (SHSL4r), EC 4.2.99.9
   Water + O-Succinyl-L-homoserine <=> 2-Oxobutanoate + proton + Ammonium + Succinate  (cytosol)
   Genes: U1S_RS14310

7. O-succinylhomoserine lyase reversible (SHSL1r), EC 4.2.99.9
   L-cysteine + O-Succinyl-L-homoserine <=> L-cystathionine + proton + Succinate  (cytosol)
   Genes: U1S_RS14310

8. cystathionine b-lyase (CYSTL), EC 4.4.1.8
   L-cystathionine + Water => L-homocysteine + Ammonium + Pyruvate  (cytosol)
   Genes: U1S_RS14305

9. Methionine Synthase (METS), EC 2.1.1.13
   5-Methyltetrahydrofolate + L-homocysteine => proton + L-methionine + 5,6,7,8-Tetrahydrofolate  (cytosol)

10. Methionine Adenosyltransferase (METAT), EC 2.5.1.6
   ATP + Water + L-methionine => S-Adenosyl-L-methionine + hydrogenphosphate + Diphosphate  (cytosol)
   Genes: U1S_RS12660

11. L-methionine-S-oxide reductase, reversible (METSOXR1r), EC 1.8.4.13, 1.8.4.14
   L-Methionine Sulfoxide + Reduced thioredoxin <=> Water + L-methionine + Oxidized thioredoxin  (cytosol)
   Genes: U1S_RS10645 or U1S_RS07740

12. cysteine synthase (Thiosulfate) (CYSS3r), EC 2.5.1.47
   O-Acetyl-L-serine + Reduced thioredoxin + thiosulfate(2-) <=> Acetate + L-cysteine + proton + Sulfite + Oxidized thioredoxin  (cytosol)
   Genes: U1S_RS08500 or U1S_RS14950

13. Cysteine Desulfhydrase (CYSDS), EC 4.4.1.1
   L-cysteine + Water => Hydrogen sulfide + Ammonium + Pyruvate  (cytosol)
   Genes: U1S_RS14675 or U1S_RS14305

14. cysteine synthase (CYSS), EC 2.5.1.47
   O-Acetyl-L-serine + Hydrogen sulfide => Acetate + L-cysteine + proton  (cytosol)
   Genes: 1158685.3.1212_8.peg or 1158685.3.1266_5.peg

15. O-Acetyl-L-homoserine succinate-lyase (adding cysteine) (METB1), EC 2.5.1.48
   O-Acetyl-L-homoserine + L-cysteine => Acetate + L-cystathionine + proton  (cytosol)
   Genes: 1158685.3.1139.peg

16. 5 methyltetrahydropteroyltriglutamate homocysteine S methyltransferase (MTHPTGHM), EC 2.1.1.14
   5 Methyltetrahydropteroyltri L glutamate + L-homocysteine => L-methionine + Tetrahydropteroyltri L glutamate  (cytosol)
   Genes: 1158685.3.1136_18.peg

17. homoserine O-trans-acetylase (HSERTA), EC 2.3.1.31
   Acetyl-CoA + L-homoserine <=> O-Acetyl-L-homoserine + Coenzyme A  (cytosol)
   Genes: 1158685.3.794.peg

18. Serine acetyltransferase (EC 2.3.1.30) (SERATi)
   Acetyl-CoA + L-serine => O-Acetyl-L-serine + Coenzyme A  (cytosol)
   Genes: 1158685.3.1282_1.peg or 1158685.3.2138_3.peg

19. L-Serine Ammonia-Lyase Ec:4.3.1.17 (r0060)
   L-serine => Ammonium + Pyruvate  (cytosol)
   Genes: U1S_RS07095 and U1S_RS07100

Genes: U1S_RS14295, U1S_RS11780, U1S_RS14675, U1S_RS14305, 1158685.3.1212_8.peg, 1158685.3.1266_5.peg, U1S_RS08500, U1S_RS14950, 1158685.3.794.peg, U1S_RS12660, 1158685.3.1139.peg, U1S_RS10645, U1S_RS07740, 1158685.3.1136_18.peg, U1S_RS05160, 1158685.3.1282_1.peg, 1158685.3.2138_3.peg, U1S_RS14310, U1S_RS07095, U1S_RS07100